DrugDeletion (sysbiolux/ISB705MetabolicNetworkModeling): Histidine metabolism
Organism: Homo sapiens
3 reactions and 3 genes.

1. Histaminase (HISTASE), EC 1.4.3.6
   H2O + Oxygen + Histamine => Hydrogen Peroxide + Ammonium + Imidazole-4-Acetaldehyde  (cytosol)
   Genes: AOC1 or AOC2 or AOC2
   Evidence: PMID 10344773, 15035803, 8920635, 9653080

2. S-Adenosyl-L-Methionine:Histamine N-Tele-Methyltransferase (SAMHISTA), EC 2.1.1.8
   S-Adenosyl-L-Methionine + Histamine => H+ + S-Adenosyl-L-Homocysteine + N(Tele)-Methylhistaminium  (cytosol)
   Genes: HNMT
   Evidence: PMID 7943261

3. Formation of Homocarnosine (HMCARNc), EC 6.3.2.11
   ATP + 4-Aminobutanoate + L-Histidine => H+ + AMP + Diphosphate + Homocarnosine  (cytosol)
   Evidence: PMID 21962087
   Note: smiley solution for gap filling. One proton added to product side for mass and charge balancing.

Genes: AOC1, AOC2, HNMT